Brevibacterium_linens_Metacyc (JunGeng/Microbiota-D3): formate assimilation into 5,10-methylenetetrahydrofolate
Organism: Brevibacterium linens
3 reactions and 2 genes.

1. formate--tetrahydrofolate ligase;formate:tetrahydrofolate ligase;formyltetrahydrofolate synthetase;formate:tetrahydropteroylpolyglutamate ligase;formate-tetrahydrofolate ligase, EC 6.3.4.3
   ATP + formate + H4PteGlun <-> ADP + FORMYL-THF-GLU-N + phosphate  (system)
   Genes: WP_062862227.1

2. methenyl tetrahydrofolate cyclohydrolase;methenyltetrahydrofolate cyclohydrolase;5,10-methenyltetrahydrofolate 5-hydrolase (decyclizing);5,10-methenyl-tetrahydropteroyl-[gamma-Glu] 5-hydrolase (decyclizing), EC 3.5.4.9
   5-10-METHENYL-THF-GLU-N + H2O <-> FORMYL-THF-GLU-N + H+  (system)
   Genes: WP_062861315.1

3. NADP-dependent methylene tetrahydrofolate dehydrogenase;NADP+-dependent methylenetetrahydrofolate dehydrogenase;NADP-dependent methylenetetrahydrofolate dehydrogenase;5,10-methylenetetrahydrofolate:NADP+ oxidoreductase, EC 1.5.1.5
   (-)CH2H4folate + NADP+ <-> 5-10-METHENYL-THF-GLU-N + NADPH  (system)
   Genes: WP_062861315.1

Genes: WP_062862227.1, WP_062861315.1